Drug metabolism in Acinetobacter baumannii Canada BC1
Subsystem of AGORA2 Acinetobacter baumannii Canada BC1, a genome-scale metabolic model of Acinetobacter baumannii Canada BC1, version 2.01. It holds 6 reactions and 2 genes.

1. Chloramphenicol Microbiota nitroreduction
   Chloramphenicol + H+ + NADPH <-> H2O + NADP+ + Nitrosochloramphenicol  (cytosol)
   Genes: 903924.3.3493.peg or 903924.3.3548.peg

2. Cytochrome Cbb3 oxidase (Ubiquinol), periplasmatic
   4 H+ [cytosol] + 0.5 O2 [cytosol] + Ubiquinol-8 [cytosol] -> H2O [cytosol] + 4 H+ [periplasm] + Ubiquinone-8 [cytosol]

3. Clonazepam Microbiota nitroreduction
   Clonazepam + 3 H+ + 3 NADPH <-> 7-Aminoclonazepam + 2 H2O + 3 NADP+  (cytosol)
   Genes: 903924.3.3493.peg or 903924.3.3548.peg

4. H+/K+ Gastric/Non-Gastric P-ATPase And ABC ATPase, periplasmatic, EC 3.6.3.10, 3.6.3.12
   ATP [cytosol] + H2O [cytosol] + potassium [periplasm] -> ADP [cytosol] + H+ [periplasm] + potassium [cytosol] + phosphate [cytosol]

5. Nitrazepam Microbiota nitroreduction
   3 H+ + 3 NADPH + Nitrazepam, Benzalin, Neozepam <-> 7-Amino Nitrozepam + 2 H2O + 3 NADP+  (cytosol)
   Genes: 903924.3.3493.peg or 903924.3.3548.peg

6. NAD(P) transhydrogenase, periplasmatic, EC 1.6.1.1
   2 H+ [periplasm] + NADH [cytosol] + NADP+ [cytosol] -> 2 H+ [cytosol] + NAD+ [cytosol] + NADPH [cytosol]